Organism: Bos taurus
Category: Metabolic
Propagated by homology from PW022500

Summary
A triglyceride (TG, triacylglycerol, TAG, or triacylglyceride) is an ester derived from glycerol and three fatty acids. Triglycerides are the main constituents of body fat in humans and other animals, as well as vegetable fat. They are also present in the blood to enable the bidirectional transference of adipose fat and blood glucose from the liver, and are a major component of human skin oils (Wikipedia). De novo biosynthesis of triglycerides is also known as the phosphatidic acid pathway, and it is mainly associated with the liver and adipose tissue. All membrane-localized enzymes are coloured dark green in the image. First, dihydroxyacetone phosphate (or glycerone phosphate) from glycolysis is used by the cytosolic enzyme glycerol-3-phosphate dehydrogenase [NAD(+)] to synthesize sn-glycerol 3-phosphate. Second, the mitochondrial outer membrane enzyme glycerol-3-phosphate acyltransferase esterifies an acyl-group to the sn-1 position of sn-glycerol 3-phosphate to form 1-acyl-sn-glycerol 3-phosphate (lysophosphatidic acid or LPA). The next three steps are localized to the endoplasmic reticulum membrane. The enzyme 1-acyl-sn-glycerol-3-phosphate acyltransferase converts LPA into phosphatidic acid (1,2-diacyl-sn-glycerol 3-phosphate) by esterifying an acyl-group to the sn-2 position of the glycerol backbone. Next, magnesium-dependent phosphatidate phosphatase catalyzes the conversion of phosphatidic acid into diacylglycerol. Last, the enzyme diacylglycerol O-acyltransferase synthesizes triacylglycerol from diacylglycerol and a fatty acyl-CoA.

Proteins
Glycerol-3-phosphate dehydrogenase [NAD(+)], cytoplasmic (GPD1, Q5EA88); Dihydroxyacetone phosphate acyltransferase (GNPAT, A4IF87); Lipin 1 (LPIN1, E1BPE8); Diacylglycerol O-acyltransferase 1 (DGAT1, Q8MK44); 1-acyl-sn-glycerol-3-phosphate acyltransferase alpha (AGPAT1, Q95JH2)

Metabolites
Clupanodonoyl-CoA; Coenzyme A; DG(16:1(9Z)/20:5(5Z,8Z,11Z,14Z,17Z)/0:0); Dihydroxyacetone phosphate; Eicosapentaenoyl-CoA; Glycerol 3-phosphate; Hydrogen Ion; LPA(16:1(9Z)/0:0); NAD; NADH; PA(16:1(9Z)/20:5(5Z,8Z,11Z,14Z,17Z)); Palmitoleyl-CoA; Phosphate; TG(16:1(9Z)/20:5(5Z,8Z,11Z,14Z,17Z)/22:5(7Z,10Z,13Z,16Z,19Z)); Water

Steps
1. NADH + Dihydroxyacetone phosphate + Hydrogen Ion => NAD + Glycerol 3-phosphate; catalyst: Glycerol-3-phosphate dehydrogenase [NAD(+)], cytoplasmic (GPD1)
2. Palmitoleyl-CoA + Glycerol 3-phosphate => Coenzyme A + LPA(16:1(9Z)/0:0); catalyst: Dihydroxyacetone phosphate acyltransferase (GNPAT)
3. Transport: LPA(16:1(9Z)/0:0) [Mitochondrial Outer Membrane] => LPA(16:1(9Z)/0:0) [Endoplasmic Reticulum Membrane]
4. Eicosapentaenoyl-CoA + LPA(16:1(9Z)/0:0) => Coenzyme A + PA(16:1(9Z)/20:5(5Z,8Z,11Z,14Z,17Z)); catalyst: 1-acyl-sn-glycerol-3-phosphate acyltransferase alpha (AGPAT1)
5. Water + PA(16:1(9Z)/20:5(5Z,8Z,11Z,14Z,17Z)) => DG(16:1(9Z)/20:5(5Z,8Z,11Z,14Z,17Z)/0:0) + Phosphate; catalyst: Lipin 1 (LPIN1)
6. Clupanodonoyl-CoA + DG(16:1(9Z)/20:5(5Z,8Z,11Z,14Z,17Z)/0:0) => Coenzyme A + TG(16:1(9Z)/20:5(5Z,8Z,11Z,14Z,17Z)/22:5(7Z,10Z,13Z,16Z,19Z)); catalyst: Diacylglycerol O-acyltransferase 1 (DGAT1)

Linked pathways
Glycolysis via Dihydroxyacetone phosphate

References
PMID 8944226

Pathway: De Novo Triacylglycerol Biosynthesis TG(16:1(9Z)/20:5(5Z,8Z,11Z,14Z,17Z)/22:5(7Z,10Z,13Z,16Z,19Z)) (SMP0074498, PW075514)